CoA synthesis in Streptococcus agalactiae CCUG 37741
Subsystem of AGORA2 Streptococcus agalactiae CCUG 37741, a genome-scale metabolic model of Streptococcus agalactiae CCUG 37741, version 2.01. It holds 10 reactions and 11 genes.

- 2-Dehydropantoate <-> 3-methyl-2-oxobutanoate + formaldehyde in the cytosol. 2 dehydropantoate formaldehyde lyase 3 methyl 2 oxobutanoate forming, encoded by SAG0064_RS117255.
- apoprotein + CoA -> acyl carrier protein + H+ + adenosine 3,5-bismonophosphate(4-) in the cytosol. acyl-carrier protein synthase (EC 2.7.8.7), encoded by SAG0064_RS113730 or (SAG0064_RS113805 or WP_000448266.1).
- 2-Dehydropantoate + H+ + NADPH -> NADP+ + (R)-Pantoate in the cytosol. 2-dehydropantoate 2-reductase (EC 1.1.1.169), encoded by 1154813.3.117.peg.
- ATP + (R)-Pantothenate -> D-4-Phosphopantothenate + ADP + H+ in the cytosol. Pantothenate Kinase (EC 2.7.1.33), encoded by 1154813.3.86_7.peg.
- D-4-Phosphopantothenate + ATP + L-cysteine -> N-((R)-4-Phosphopantothenoyl)-L-cysteine + AMP + H+ + Diphosphate in the cytosol. Phosphopantothenate-Cysteine Ligase (EC 6.3.2.-, 6.3.2.5), encoded by SAG0064_RS116780.
- N-((R)-4-Phosphopantothenoyl)-L-cysteine + H+ -> CO2 + Pantetheine 4-phosphate in the cytosol. Phosphopantothenoylcysteine Decarboxylase (EC 4.1.1.36), encoded by 1154813.3.930.peg.
- ATP + H+ + Pantetheine 4-phosphate -> Dephospho-CoA + Diphosphate in the cytosol. Phosphopantetheine Adenylyltransferase (Ec 2.7.7.3), encoded by 1154813.3.307_15.peg.
- ATP + Dephospho-CoA -> ADP + CoA + H+ in the cytosol. Dephospho Coenzyme A Kinase (EC 2.7.1.24), encoded by 1154813.3.548_12.peg.
- ATP + pantetheine <-> ADP + H+ + Pantetheine 4-phosphate in the cytosol. ATP:Pantothenate 4-Phosphotransferase (EC 2.7.1.33), encoded by 1154813.3.86_7.peg.
- D-4-Phosphopantothenate + CTP + L-cysteine -> N-((R)-4-Phosphopantothenoyl)-L-cysteine + CMP + H+ + Diphosphate in the cytosol. (R)-4-Phosphopantothenate:L-Cysteine Ligase Ec:6.3.2.5, encoded by 1154813.3.929.peg.

Genes: SAG0064_RS117255, SAG0064_RS113730, SAG0064_RS113805, WP_000448266.1, 1154813.3.548_12.peg, 1154813.3.117.peg, 1154813.3.86_7.peg, 1154813.3.930.peg, SAG0064_RS116780, 1154813.3.307_15.peg, 1154813.3.929.peg